Vitamin B6 metabolism - Escherichia coli B REL606
KEGG pathway ebr00750
Organism: Escherichia coli B REL606 (Prokaryotes > Bacteria > Enterobacteria > Escherichia)
The steps and any description are KEGG's general ones. This genome's genes are matched to them by orthology.
Class: Metabolism > Metabolism of cofactors and vitamins

Pyridoxal phosphate biosynthesis, erythrose-4P => pyridoxal-P (module M00124, complete in this genome)
Step 1: D-Erythrose 4-phosphate <=> 4-Phospho-D-erythronate. D-Erythrose 4-phosphate + NAD+ + H2O <=> 4-Phospho-D-erythronate + NADH + H+ (R01825, EC 1.2.1.72). Catalysed by D-erythrose 4-phosphate dehydrogenase: epd (ECB_02758).
Step 2: 4-Phospho-D-erythronate <=> 2-Oxo-3-hydroxy-4-phosphobutanoate. 4-Phospho-D-erythronate + NAD+ <=> 2-Oxo-3-hydroxy-4-phosphobutanoate + NADH + H+ (R04210, EC 1.1.1.290). Catalysed by erythronate-4-phosphate dehydrogenase: pdxB (ECB_02245).
Step 3: 2-Oxo-3-hydroxy-4-phosphobutanoate <=> O-Phospho-4-hydroxy-L-threonine. O-Phospho-4-hydroxy-L-threonine + 2-Oxoglutarate <=> 2-Oxo-3-hydroxy-4-phosphobutanoate + L-Glutamate (R05085, EC 2.6.1.52). Catalysed by phosphoserine aminotransferase: serC (ECB_00911).
Step 4: O-Phospho-4-hydroxy-L-threonine => 2-Amino-3-oxo-4-phosphonooxybutyrate. O-Phospho-4-hydroxy-L-threonine + NAD+ <=> 2-Amino-3-oxo-4-phosphonooxybutyrate + NADH + H+ (R05681, EC 1.1.1.262). Catalysed by 4-hydroxythreonine-4-phosphate dehydrogenase: pdxA (ECB_00056).
Step 5: 2-Amino-3-oxo-4-phosphonooxybutyrate => 3-Amino-2-oxopropyl phosphate. 2-Amino-3-oxo-4-phosphonooxybutyrate <=> 3-Amino-2-oxopropyl phosphate + CO2 (R07406, EC 1.1.1.262). Catalysed by 4-hydroxythreonine-4-phosphate dehydrogenase: pdxA.
Step 6: 3-Amino-2-oxopropyl phosphate => Pyridoxine phosphate. 3-Amino-2-oxopropyl phosphate + 1-Deoxy-D-xylulose 5-phosphate <=> Pyridoxine phosphate + Orthophosphate + 2 H2O (R05838, EC 2.6.99.2). Catalysed by pyridoxine 5-phosphate synthase: pdxJ (ECB_02458).
Step 7: Pyridoxine phosphate => Pyridoxal phosphate. Pyridoxine phosphate + Oxygen <=> Hydrogen peroxide + Pyridoxal phosphate (R00278, EC 1.4.3.5). Catalysed by pyridoxamine 5'-phosphate oxidase: pdxH (ECB_01608).

Further reactions
* O-Phospho-4-hydroxy-L-threonine => 4-Hydroxy-L-threonine. O-Phospho-4-hydroxy-L-threonine + H2O <=> 4-Hydroxy-L-threonine + Orthophosphate (R05086, EC 4.2.3.1). Catalysed by threonine synthase: thrC (ECB_00004).
* Pyridoxine <=> Pyridoxal. Pyridoxine + NADP+ <=> Pyridoxal + NADPH + H+ (R01708, EC 1.1.1.65). Catalysed by pyridoxine 4-dehydrogenase: ydbC (ECB_01361).
* Pyridoxal => Pyridoxal phosphate. ATP + Pyridoxal <=> ADP + Pyridoxal phosphate (R00174, EC 2.7.1.35). Catalysed by pyridoxine kinase: pdxY (ECB_01606), pdxK (ECB_02318).
* Pyridoxal phosphate => Pyridoxal. Pyridoxal phosphate + H2O <=> Pyridoxal + Orthophosphate (R00173, EC 3.1.3.74). Catalysed by pyridoxal phosphatase: ybhA (ECB_00719); sugar-phosphatase / pyridoxal phosphatase: yigL (ECB_03705).
* Pyridoxine <=> Pyridoxal. Pyridoxine + Oxygen <=> Pyridoxal + Hydrogen peroxide (R01711, EC 1.4.3.5). Catalysed by pyridoxamine 5'-phosphate oxidase: pdxH.
* Pyridoxine => Pyridoxine phosphate. ATP + Pyridoxine <=> ADP + Pyridoxine phosphate (R01909, EC 2.7.1.35). Catalysed by pyridoxine kinase: pdxY, pdxK.
* Pyridoxine phosphate => Pyridoxine. Pyridoxine + Orthophosphate <=> Pyridoxine phosphate + H2O (R01911, EC 3.1.3.74). Catalysed by sugar-phosphatase / pyridoxal phosphatase: yigL.
* Pyridoxamine phosphate => Pyridoxal phosphate. Pyridoxamine phosphate + H2O + Oxygen <=> Pyridoxal phosphate + Ammonia + Hydrogen peroxide (R00277, EC 1.4.3.5). Catalysed by pyridoxamine 5'-phosphate oxidase: pdxH.
* Pyridoxamine <=> Pyridoxal. Pyridoxamine + H2O + Oxygen <=> Pyridoxal + Ammonia + Hydrogen peroxide (R01710, EC 1.4.3.5). Catalysed by pyridoxamine 5'-phosphate oxidase: pdxH.
* Pyridoxamine => Pyridoxamine phosphate. ATP + Pyridoxamine <=> ADP + Pyridoxamine phosphate (R02493, EC 2.7.1.35). Catalysed by pyridoxine kinase: pdxY, pdxK.

Modules complete in this genome
* Pyridoxal phosphate biosynthesis, erythrose-4P => pyridoxal-P (M00124)
